One subsystem of Lactobacillus casei Lc-10 (Tjmoutinho/Lactobacillus), a genome-scale metabolic model of Lacticaseibacillus casei: 11 reactions and 15 genes.
The model file names no subsystems; reactions are grouped by the subsystem or pathway that their identifiers have in BiGG, VMH, KEGG or MetaCyc, so a group may be only a fragment of its pathway.

1. acetyl-CoA:L-serine O-acetyltransferase, EC 2.3.1.30
   Acetyl-CoA + L-Serine => CoA + O-Acetyl-L-serine  (cytosol)
   Genes: 1051655_._5_._peg_._2888

2. O3-acetyl-L-serine:hydrogen-sulfide 2-amino-2-carboxyethyltransferase, EC 2.5.1.47, 2.5.1.65
   H2S + O-Acetyl-L-serine => Acetate + L-Cysteine  (cytosol)
   Genes: 1051655_._5_._peg_._505

3. L-Cysteine hydrogen-sulfide-lyase (deaminating; pyruvate-forming), EC 4.1.99.1, 4.4.1.1, 4.4.1.28
   H2O + L-Cysteine => NH3 + Pyruvate + H+ + H2S  (cytosol)
   Genes: (1051655_._5_._peg_._2889 or 1051655_._5_._peg_._531) or 1051655_._5_._peg_._795

4. Methylthioadenosine methylthioribohydrolase, EC 3.2.2.16, 3.2.2.9
   H2O + 5-Methylthioadenosine <=> Adenine + 5-Methylthio-D-ribose  (cytosol)
   Genes: 1051655_._5_._peg_._1288 and 1051655_._5_._peg_._1288

5. S-Adenosyl-L-homocysteine homocysteinylribohydrolase, EC 3.2.2.9
   H2O + S-Adenosyl-homocysteine <=> Adenine + S-Ribosylhomocysteine  (cytosol)
   Genes: 1051655_._5_._peg_._1288 and 1051655_._5_._peg_._1288

6. 3-Mercaptolactate:NAD+ oxidoreductase, EC 1.1.1.27
   NAD + 3-Mercaptolactate <=> NADH + H+ + Mercaptopyruvate  (cytosol)
   Genes: 1051655_._5_._peg_._1310 or 1051655_._5_._peg_._2524 or 1051655_._5_._peg_._2585 or 1051655_._5_._peg_._562

7. S-Adenosyl-L-homocysteine hydrolase, EC 3.3.1.1
   H2O + S-Adenosyl-homocysteine <=> Homocysteine + Adenosine  (cytosol)
   Genes: 1051655_._5_._peg_._2691 or 1051655_._5_._peg_._2692

8. 5-Methyltetrahydropteroyltri-L-glutamate:L-homocysteine S-methyltransferase, EC 2.1.1.14
   Homocysteine + 5-Methyltetrahydropteroyltri-L-glutamate <=> L-Methionine + Tetrahydropteroyltri-L-glutamate  (cytosol)
   Genes: 1051655_._5_._peg_._551

9. ATP:L-methionine S-adenosyltransferase, EC 2.5.1.6
   H2O + ATP + L-Methionine => Phosphate + PPi + S-Adenosyl-L-methionine + H+  (cytosol)
   Genes: 1051655_._5_._peg_._778

10. 5-Methyltetrahydrofolate:L-homocysteine S-methyltransferase, EC 2.1.1.13
   Homocysteine + 5-Methyltetrahydrofolate => L-Methionine + Tetrahydrofolate  (cytosol)

11. Succinyl-CoA:L-homoserine O-succinyltransferase, EC 2.3.1.46
   Succinyl-CoA + L-Homoserine => CoA + O-Succinyl-L-homoserine  (cytosol)
   Genes: 1051655_._5_._peg_._504

Subsystem: Cysteine and methionine metabolism